One subsystem of bin.107 (ParkinsonLab/Chicken_microbiome), a genome-scale metabolic model of an organism or community that the file does not name: 3 reactions and 2 genes.
The model file names no subsystems; reactions are grouped by the subsystem or pathway that their identifiers have in BiGG, VMH, KEGG or MetaCyc, so a group may be only a fragment of its pathway.

1. Copper-transporting ATPase, EC 3.6.3.-, 3.6.3.4, 3.A.3.-.-
   H2O [cytosol] + ATP [cytosol] + Cu2+ [cytosol] => ADP [cytosol] + Phosphate [cytosol] + H+ [cytosol] + Cu2+ [extracellular space]
   Genes: k141_435235_2121_433
   MetaNetX MNXR96950

2. Zn2+-exporting ATPase, EC 3.6.3.5, 7.2.2.j
   H2O [cytosol] + ATP [cytosol] + Zn2+ [cytosol] => ADP [cytosol] + Phosphate [cytosol] + H+ [cytosol] + Zn2+ [extracellular space]
   Genes: k141_435235_2421_433
   MetaNetX MNXR105277

3. Chloride/proton antiport
   H+ [cytosol] + 2 Cl- [extracellular space] <=> H+ [extracellular space] + 2 Cl- [cytosol]
   MetaNetX MNXR96796

Subsystem: Inorganic Ion Transport and Metabolism